iMR1_799_KBase_model (landml/DemoData): Alanine and Aspartate Metabolism
Organism: Shewanella oneidensis MR-1
6 reactions and 8 genes.
The model file names no subsystems; reactions are grouped by the subsystem or pathway that their identifiers have in BiGG, VMH, KEGG or MetaCyc, so a group may be only a fragment of its pathway.

1. alanine_racemase, EC 5.1.1.1
   L-Alanine <-> D-Alanine  (cytosol_0)
   Genes: SO_3916

2. D alanine D alanine ligase reversible
   2 D-Alanine + ATP <-> Ala-Ala + ADP + H+ + Phosphate  (cytosol_0)
   Genes: SO_2217

3. L alanine transaminase, EC 2.6.1.2
   2-Oxoglutarate + L-Alanine <-> L-Glutamate + Pyruvate  (cytosol_0)
   Genes: SO_2483

4. L_asparaginase, EC 3.5.1.1, 3.5.1.38, 3.5.5.4
   L-Asparagine + H2O -> NH3 + L-Aspartate  (cytosol_0)
   Genes: SO_2115 or SO_2421

5. asparagine synthase glutamine hydrolysing, EC 6.3.5.4
   L-Glutamine + H2O + ATP + L-Aspartate -> L-Glutamate + L-Asparagine + AMP + PPi + H+  (cytosol_0)
   Genes: SO_3175 or SO_2767

6. L aspartate oxidase
   L-Aspartate + methylmenaquinone 7 -> methymenaquinol 7 + Iminoaspartate + H+  (cytosol_0)
   Genes: SO_1341